One subsystem of ecModel_batch (SysBioChalmers/EnzymeConstrained_humanModels), a genome-scale metabolic model of Homo sapiens: 15 reactions and 9 genes.

reaction | equation | compartment | EC | gene rule | PMID
(No1) | H2O [cytosol] + O2 [cytosol] + spermine [cytosol] + 3.6792e-05 prot_Q9NWM0 [extracellular] => 3-amino-propanal [cytosol] + H2O2 [cytosol] + spermidine [cytosol] | several | - | SMOX | -
(arm) | 3-amino-propanal + H2O + NADP+ => pmet_HMR_4079 | cytosol | - | ALDH3A2 or ALDH1B1 or ALDH9A1 or ALDH7A1 | -
(No1) | 7.4873e-05 prot_P51648 [extracellular] + pmet_HMR_4079 [cytosol] => beta-alanine [cytosol] + 2 H+ [cytosol] + NADPH [cytosol] | several | - | ALDH3A2 | -
(No2) | 7.4873e-05 prot_P30837 [extracellular] + pmet_HMR_4079 [cytosol] => beta-alanine [cytosol] + 2 H+ [cytosol] + NADPH [cytosol] | several | - | ALDH1B1 | -
(No3) | 7.4873e-05 prot_P49189 [extracellular] + pmet_HMR_4079 [cytosol] => beta-alanine [cytosol] + 2 H+ [cytosol] + NADPH [cytosol] | several | - | ALDH9A1 | -
(No4) | 1.0064e-06 prot_P49419 [extracellular] + pmet_HMR_4079 [cytosol] => beta-alanine [cytosol] + 2 H+ [cytosol] + NADPH [cytosol] | several | - | ALDH7A1 | -
(arm) | 3-amino-propanal + H2O + NAD+ => pmet_HMR_7993 | cytosol | - | ALDH3A2 or ALDH1B1 or ALDH9A1 or ALDH7A1 | -
(No1) | 7.9365e-05 prot_P51648 [extracellular] + pmet_HMR_7993 [cytosol] => beta-alanine [cytosol] + 2 H+ [cytosol] + NADH [cytosol] | several | - | ALDH3A2 | -
(No2) | 7.9365e-05 prot_P30837 [extracellular] + pmet_HMR_7993 [cytosol] => beta-alanine [cytosol] + 2 H+ [cytosol] + NADH [cytosol] | several | - | ALDH1B1 | -
(No3) | 7.9365e-05 prot_P49189 [extracellular] + pmet_HMR_7993 [cytosol] => beta-alanine [cytosol] + 2 H+ [cytosol] + NADH [cytosol] | several | - | ALDH9A1 | -
(No4) | 7.9365e-05 prot_P49419 [extracellular] + pmet_HMR_7993 [cytosol] => beta-alanine [cytosol] + 2 H+ [cytosol] + NADH [cytosol] | several | - | ALDH7A1 | -
(No1) | carnosine [cytosol] + H2O [cytosol] + 4.4803e-06 prot_Q96KP4 [extracellular] => beta-alanine [cytosol] + histidine [cytosol] | several | - | CNDP2 | -
(No1) | 4-aminobutanal [cytosol] + H2O [cytosol] + NAD+ [cytosol] + 7.9365e-05 prot_P49189 [extracellular] => 4-aminobutyrate [cytosol] + 2 H+ [cytosol] + NADH [cytosol] | several | - | ALDH9A1 | -
(No1) | acrylyl-CoA [mitochondria] + H2O [mitochondria] + 4.9017e-08 prot_P30084 [extracellular] + 4.9017e-08 prot_P40939 [extracellular] + 4.9017e-08 prot_Q08426 [extracellular] => 3-hydroxypropionyl-CoA [mitochondria] | several | - | HADHA and EHHADH and ECHS1 | -
(reversible) (No1) | 3-hydroxypropionyl-CoA [mitochondria] + 4.9017e-08 prot_P30084 [extracellular] + 4.9017e-08 prot_P40939 [extracellular] + 4.9017e-08 prot_Q08426 [extracellular] => acrylyl-CoA [mitochondria] + H2O [mitochondria] | several | - | HADHA and EHHADH and ECHS1 | -

Subsystem: Beta-alanine metabolism